One subsystem of Path2Models BMID000000140322, a genome-scale metabolic model of Salmonella enteritidis PT4 (strain P125109): 35 reactions and 72 genes.
The model assigns no subsystems; reactions are grouped by the KEGG pathway of their KEGG reaction, so a group may be only a fragment of its pathway. Arrows are two-way because the pipeline did not curate directions.

1. D-fructose-1,6-bisphosphate D-glyceraldehyde-3-phosphate-lyase (glycerone-phosphate-forming), EC 4.1.2.13
   D-fructofuranose 1,6-bisphosphate(4-) <=> D-glyceraldehyde 3-phosphate + glycerone phosphate  (intracellular)
   Genes: SEN2137 or SEN2911 or MetaCyc_GH9O_692_MONOMER or MetaCyc_GH9O_880_MONOMER or MetaCyc_GH9O_3619_MONOMER or MetaCyc_GH9O_3816_MONOMER or MetaCyc_GH9O_4688_MONOMER or MetaCyc_GH9O_4971_MONOMER or MetaCyc_GH9O_5042_MONOMER
   KEGG R01068, R01070

2. D-glyceraldehyde-3-phosphate aldose-ketose-isomerase, EC 5.3.1.1
   glycerone phosphate <=> D-glyceraldehyde 3-phosphate  (intracellular)
   Genes: SEN3871 or MetaCyc_GH9O_5045_MONOMER
   KEGG R01015

3. D-Fructose 1-phosphate D-glyceraldehyde-3-phosphate-lyase, EC 4.1.2.13
   D-glyceraldehyde + glycerone phosphate <=> D-fructofuranose 1-phosphate(2-)  (intracellular)
   Genes: SEN2137 or SEN2911 or MetaCyc_GH9O_692_MONOMER or MetaCyc_GH9O_880_MONOMER or MetaCyc_GH9O_3619_MONOMER or MetaCyc_GH9O_3816_MONOMER or MetaCyc_GH9O_4971_MONOMER or MetaCyc_GH9O_5042_MONOMER
   KEGG R02568

4. Protein-N(pai)-phosphohistidine:sugar N(pai)-phosphotransferase, EC 2.7.1.69
   2 H(+) + Protein histidine + D-fructofuranose 1-phosphate(2-) <=> beta-D-fructofuranose + Protein N(pi)-phospho-L-histidine  (intracellular)
   Genes: SEN2197 or SEN2199 or SEN3672
   KEGG R03232

5. Protein-N(pai)-phosphohistidine:sugar N(pai)-phosphotransferase, EC 2.7.1.69
   2 H(+) + Protein histidine + D-sorbitol-6-phosphate <=> D-mannitol + Protein N(pi)-phospho-L-histidine  (intracellular)
   Genes: SEN3507
   KEGG R02704

6. Protein-N(pai)-phosphohistidine:sugar N(pai)-phosphotransferase, EC 2.7.1.69
   2 H(+) + D-mannopyranose 6-phosphate(2-) + Protein histidine <=> D-mannopyranose + Protein N(pi)-phospho-L-histidine  (intracellular)
   Genes: SEN1205 or SEN1206 or SEN1207 or SEN3591 or SEN3592 or SEN3593 or SEN3594 or SEN4300 or SEN4301 or SEN4302 or SEN4303
   KEGG R02630

7. Protein-N(pai)-phosphohistidine:sugar N(pai)-phosphotransferase, EC 2.7.1.69
   2 H(+) + D-glucitol 6-phosphate + Protein histidine <=> D-glucitol + Protein N(pi)-phospho-L-histidine  (intracellular)
   Genes: SEN2673 or SEN2674 or SEN2675
   KEGG R05820

8. ATP:D-mannose 6-phosphotransferase, EC 2.7.1.1, 2.7.1.7
   H(+) + D-mannopyranose 6-phosphate(2-) + ADP <=> D-mannopyranose + ATP  (intracellular)
   Genes: SEN1205 or SEN1206 or SEN1207 or SEN3591 or SEN3592 or SEN3593 or SEN3594 or SEN4300 or SEN4301 or SEN4302 or SEN4303
   KEGG R01326

9. alpha-D-Glucose aldose-ketose-isomerase, EC 5.3.1.5
   alpha-D-glucose <=> beta-D-fructofuranose  (intracellular)
   Genes: SEN3483
   KEGG R00878

10. ATP:D-fructose 6-phosphotransferase, EC 2.7.1.1, 2.7.1.4
   H(+) + ADP + beta-D-fructofuranose 6-phosphate(2-) <=> beta-D-fructofuranose + ATP  (intracellular)
   Genes: SEN0376 or SEN3856
   KEGG R00760, R00867

11. ATP:D-fructose 1-phosphotransferase, EC 2.7.1.3
   H(+) + ADP + D-fructofuranose 1-phosphate(2-) <=> beta-D-fructofuranose + ATP  (intracellular)
   Genes: SEN2197 or SEN2199 or SEN3672
   KEGG R00866

12. ATP:D-fructose-1-phosphate 6-phosphotransferase, EC 2.7.1.56
   H(+) + D-fructofuranose 1,6-bisphosphate(4-) + ADP <=> ATP + D-fructofuranose 1-phosphate(2-)  (intracellular)
   Genes: SEN2198 or MetaCyc_GH9O_801_MONOMER
   KEGG R02071

13. L-Rhamnulose-1-phosphate lactaldehyde-lyase, EC 4.1.2.19
   (S)-lactaldehyde + glycerone phosphate <=> L-rhamnulose 1-phosphate(2-)  (intracellular)
   Genes: SEN3836 or MetaCyc_GH9O_5001_MONOMER
   KEGG R02263

14. ATP:L-rhamnulose 1-phosphotransferase, EC 2.7.1.5
   H(+) + L-rhamnulose 1-phosphate(2-) + ADP <=> L-rhamnulose + ATP  (intracellular)
   Genes: SEN3838 or MetaCyc_GH9O_5003_MONOMER
   KEGG R03014

15. L-Rhamnose ketol-isomerase, EC 5.3.1.14
   L-rhamnulose <=> L-rhamnopyranose  (intracellular)
   Genes: SEN3837 or MetaCyc_GH9O_5002_MONOMER
   KEGG R02437

16. R02438
   L-rhamnofuranose <=> L-rhamnopyranose  (intracellular)
   KEGG R02438

17. L-Fuculose-1-phosphate lactaldehyde-lyase, EC 4.1.2.17
   (S)-lactaldehyde + glycerone phosphate <=> L-fuculose 1-phosphate(2-)  (intracellular)
   Genes: SEN2819 or MetaCyc_GH9O_3691_MONOMER
   KEGG R02262

18. ATP:L-fuculose 1-phosphotransferase, EC 2.7.1.51
   H(+) + L-fuculose 1-phosphate(2-) + ADP <=> L-fuculose + ATP  (intracellular)
   Genes: SEN2821 or MetaCyc_GH9O_3697_MONOMER
   KEGG R03241

19. L-fucose aldose-ketose-isomerase, EC 5.3.1.25, 5.3.1.3
   L-fuculose <=> L-fucose  (intracellular)
   Genes: SEN2820 or MetaCyc_GH9O_3695_MONOMER
   KEGG R03163

20. ATP:D-fructose-6-phosphate 1-phosphotransferase, EC 2.7.1.11
   H(+) + D-fructofuranose 1,6-bisphosphate(4-) + ADP <=> ATP + beta-D-fructofuranose 6-phosphate(2-)  (intracellular)
   Genes: SEN1717 or SEN3852 or SEN3875 or SEN4184 or MetaCyc_GH9O_2011_MONOMER or MetaCyc_GH9O_5024_MONOMER
   KEGG R00756, R04779

21. D-Fructose-1,6-bisphosphate 1-phosphohydrolase, EC 3.1.3.11
   H2O + D-fructofuranose 1,6-bisphosphate(4-) <=> beta-D-fructofuranose 6-phosphate(2-) + phosphate  (intracellular)
   Genes: SEN3875 or SEN4184 or SEN1717 or SEN3852 or MetaCyc_GH9O_5050_MONOMER or MetaCyc_GH9O_5545_MONOMER
   KEGG R00762, R04780

22. D-Mannitol-1-phosphate:NAD+ 5-oxidoreductase, EC 1.1.1.140, 1.1.1.17
   H(+) + NADH(2-) + beta-D-fructofuranose 6-phosphate(2-) <=> NAD(+) + D-sorbitol-6-phosphate  (intracellular)
   Genes: SEN3508 or MetaCyc_GH9O_3516_MONOMER
   KEGG R00758, R02703

23. D-sorbitol-6-phosphate:NAD 2-oxidoreductase, EC 1.1.1.140
   H(+) + NADH(2-) + beta-D-fructofuranose 6-phosphate(2-) <=> D-glucitol 6-phosphate + NAD(+)  (intracellular)
   Genes: SEN2676
   KEGG R05607, R07133

24. R03234, EC 1.1.1.-
   H(+) + NADPH + L-sorbose 1-phosphate <=> D-glucitol 6-phosphate + NADP(+)  (intracellular)
   Genes: SEN1510
   KEGG R03234

25. GDP-L-fucose:NADP+ 4-oxidoreductase (3,5-epimerizing), EC 1.1.1.271
   H(+) + GDP-4-dehydro-6-deoxy-alpha-D-mannose(2-) + NADPH <=> GDP-beta-L-fucose(2-) + NADP(+)  (intracellular)
   Genes: SEN2104
   KEGG R05692

26. D-mannose-6-phosphate aldose-ketose-isomerase, EC 5.3.1.8
   beta-D-fructofuranose 6-phosphate(2-) <=> D-mannopyranose 6-phosphate(2-)  (intracellular)
   Genes: SEN1582 or MetaCyc_GH9O_1849_MONOMER
   KEGG R00772, R01819

27. D-mannose 6-phosphate 1,6-phosphomutase, EC 5.4.2.8
   alpha-D-mannose 1-phosphate(2-) <=> D-mannopyranose 6-phosphate(2-)  (intracellular)
   Genes: SEN2082 or SEN2100 or MetaCyc_GH9O_924_MONOMER
   KEGG R01818

28. diphosphate:D-fructose-6-phosphate 1-phosphotransferase, EC 2.7.1.90
   H(+) + D-fructofuranose 1,6-bisphosphate(4-) + phosphate <=> diphosphate(3-) + beta-D-fructofuranose 6-phosphate(2-)  (intracellular)
   Genes: SEN1717 or SEN3852 or SEN3875 or SEN4184 or MetaCyc_GH9O_2011_MONOMER or MetaCyc_GH9O_5024_MONOMER
   KEGG R00764, R02073

29. GTP:alpha-D-mannose-1-phosphate guanylyltransferase, EC 2.7.7.13
   H(+) + GTP + alpha-D-mannose 1-phosphate(2-) <=> diphosphate(3-) + GDP-alpha-D-mannose  (intracellular)
   Genes: SEN2083 or SEN2101 or MetaCyc_GH9O_923_MONOMER
   KEGG R00885

30. GDP-mannose 4,6-hydro-lyase (GDP-4-dehydro-6-deoxy-D-mannose-forming), EC 4.2.1.47
   H2O + GDP-4-dehydro-6-deoxy-alpha-D-mannose(2-) <=> GDP-alpha-D-mannose  (intracellular)
   Genes: SEN2105
   KEGG R00888

31. GDP:D-mannose-1-phosphate guanylyltransferase, EC 2.7.7.22
   H(+) + GDP-alpha-D-mannose + phosphate <=> H(+) + GDP(2-) + alpha-D-mannose 1-phosphate(2-)  (intracellular)
   Genes: SEN2083 or SEN2101
   KEGG R00883

32. GDP-mannose:3-phosphoglycerate 3-a-D-mannosyltransferase, EC 2.4.1.217
   H(+) + 2-(alpha-D-mannosyl)-3-phosphonatoglycerate(3-) + GDP(2-) <=> H(+) + 3-phospho-D-glycerate + GDP-alpha-D-mannose  (intracellular)
   KEGG R05768

33. R02261, EC 4.1.2.-
   pyruvate + (S)-lactaldehyde <=> 2-dehydro-3-deoxy-L-rhamnonate  (intracellular)
   Genes: SEN2271
   KEGG R02261

34. L-Rhamnonate hydro-lyase, EC 4.2.1.90
   H2O + 2-dehydro-3-deoxy-L-rhamnonate <=> L-rhamnonate  (intracellular)
   Genes: SEN2273
   KEGG R03774

35. alpha-D-mannosyl-3-phosphoglycerate phosphohydrolase, EC 3.1.3.70
   2-(alpha-D-mannosyl)-D-glycerate + phosphate <=> 2-(alpha-D-mannosyl)-3-phosphonatoglycerate(3-) + H2O  (intracellular)
   Genes: SEN1024 or MetaCyc_GH9O_1160_MONOMER
   KEGG R05790

Genes: SEN2137, SEN2911, MetaCyc_GH9O_692_MONOMER, MetaCyc_GH9O_880_MONOMER, MetaCyc_GH9O_3619_MONOMER, MetaCyc_GH9O_3816_MONOMER, MetaCyc_GH9O_4688_MONOMER, MetaCyc_GH9O_4971_MONOMER, MetaCyc_GH9O_5042_MONOMER, SEN3871, MetaCyc_GH9O_5045_MONOMER, SEN1717, SEN3852, SEN3875, SEN4184, MetaCyc_GH9O_2011_MONOMER, MetaCyc_GH9O_5024_MONOMER, MetaCyc_GH9O_5050_MONOMER, MetaCyc_GH9O_5545_MONOMER, SEN2197, SEN2199, SEN3672, SEN3483, SEN3507, SEN1205, SEN1206, SEN1207, SEN3591, SEN3592, SEN3593, SEN3594, SEN4300, SEN4301, SEN4302, SEN4303, SEN0376, SEN3856, SEN3508, MetaCyc_GH9O_3516_MONOMER, SEN1582, MetaCyc_GH9O_1849_MONOMER, SEN2082, SEN2100, MetaCyc_GH9O_924_MONOMER, SEN2104, SEN2105, SEN2083, SEN2101, MetaCyc_GH9O_923_MONOMER, SEN2676, SEN2673, SEN2674, SEN2675, SEN2198, MetaCyc_GH9O_801_MONOMER, SEN3837, MetaCyc_GH9O_5002_MONOMER, SEN3838, MetaCyc_GH9O_5003_MONOMER, SEN3836, MetaCyc_GH9O_5001_MONOMER, SEN2273, SEN2271, SEN2821, MetaCyc_GH9O_3697_MONOMER, SEN2819, MetaCyc_GH9O_3691_MONOMER, SEN1510, SEN2820, MetaCyc_GH9O_3695_MONOMER, SEN1024, MetaCyc_GH9O_1160_MONOMER

Subsystem: Fructose and mannose metabolism